Cardiolipin Biosynthesis CL(i-15:0/i-15:0/a-21:0/i-24:0) (PW599870)

Organism: Bos taurus
Category: Metabolic
Propagated by homology from PW451507

Reactions among these elements
1. Dihydroxyacetone phosphate + NADH => Glycerol 3-phosphate + NAD; enzyme: Glycerol-3-phosphate dehydrogenase [NAD(+)], cytoplasmic (GPD1)
2. Isopentadecanoyl-CoA + Glycerol 3-phosphate => Coenzyme A + LysoPA(i-15:0/0:0); enzyme: Glycerol-3-phosphate acyltransferase

Proteins
Glycerol-3-phosphate dehydrogenase [NAD(+)], cytoplasmic (GPD1, Q5EA88); Glycerol-3-phosphate dehydrogenase [NAD(+)], cytoplasmic (GPD1, Q2HJE6); Phosphatidate cytidylyltransferase 2 (CDS2, A0JNC1); CDP-diacylglycerol--glycerol-3-phosphate 3-phosphatidyltransferase, mitochondrial (PGS1, Q2KJ28); Glycerol-3-phosphate acyltransferase; 1-Acyl-sn-glycerol-3-phosphate acyltransferase epsilon; Phosphatidylglycerophosphatase and protein-tyrosine phosphatase 1; Cardiolipin synthase

Genes in the diagram
GPAM, AGPAT4, PTPMT1, CRLS1

Metabolites
CDP-DG(a-21:0/i-24:0); CDP-DG(i-15:0/i-15:0); Coenzyme A; Cytidine monophosphate; Cytidine triphosphate; Dihydroxyacetone phosphate; Glycerol 3-phosphate; Hydrogen Ion; Isopentadecanoyl-CoA; LysoPA(i-15:0/0:0); NAD; NADH; PA(i-15:0/i-15:0); PG(16:0/16:0); Phosphate; Pyrophosphate; Water

Summary
Cardiolipin (CL) is an important component of the inner mitochondrial membrane where it constitutes about 20% of the total lipid composition. It is essential for the optimal function of numerous enzymes that are involved in mitochondrial energy metabolism (Wikipedia). Cardiolipin biosynthesis occurs mainly in the mitochondria, but there also exists an alternative synthesis route for CDP-diacylglycerol that takes place in the endoplasmic reticulum. This second route may supplement this pathway. All membrane-localized enzymes are coloured dark green in the image. First, dihydroxyacetone phosphate (or glycerone phosphate) from glycolysis is used by the cytosolic enzyme glycerol-3-phosphate dehydrogenase [NAD(+)] to synthesize sn-glycerol 3-phosphate. Second, the mitochondrial outer membrane enzyme glycerol-3-phosphate acyltransferase esterifies an acyl-group to the sn-1 position of sn-glycerol 3-phosphate to form 1-acyl-sn-glycerol 3-phosphate (lysophosphatidic acid or LPA). Third, the enzyme 1-acyl-sn-glycerol-3-phosphate acyltransferase converts LPA into phosphatidic acid (PA or 1,2-diacyl-sn-glycerol 3-phosphate) by esterifying an acyl-group to the sn-2 position of the glycerol backbone. PA is then transferred to the inner mitochondrial membrane to continue cardiolipin synthesis. Fourth, magnesium-dependent phosphatidate cytidylyltransferase catalyzes the conversion of PA into CDP-diacylglycerol. Fifth, CDP-diacylglycerol--glycerol-3-phosphate 3-phosphatidyltransferase synthesizes phosphatidylglycerophosphate (PGP). Sixth, phosphatidylglycerophosphatase and protein-tyrosine phosphatase dephosphorylates PGP to form phosphatidylglycerol (PG). Last, cardiolipin synthase catalyzes the synthesis of cardiolipin by transferring a phosphatidyl group from a second CDP-diacylglycerol to PG. It requires a divalent metal cation cofactor.